One subsystem of AGORA2 Kluyvera intermedia NBRC 102594 ATCC 33110, a genome-scale metabolic model of Kluyvera intermedia NBRC 102594 ATCC 33110, version 2.01: 14 reactions and 19 genes.
Reactions are grouped by the subsystem they have in other AGORA2 strains.

- 3-Hydroxyphenylacetate + H+ + NADH + O2 => (3,4-dihydroxyphenyl)acetate + H2O + NAD+ in the cytoplasm. 3-Hydroxyphenylacetate,NADH:oxygen oxidoreductase (3-hydroxylating) (EC 1.14.13.3), encoded by KIN01S_RS04800.
- (3,4-dihydroxyphenyl)acetate + O2 => 5-Carboxymethyl-2-hydroxymuconate semialdehyde + H+ in the cytoplasm. 3,4-dihydroxyphenylacetate 2,3-dioxygenase (EC 1.13.11.15), encoded by KIN01S_RS04830.
- 5-Carboxymethyl-2-hydroxymuconate semialdehyde + H2O + NAD+ => 5-Carboxymethyl-2-hydroxymuconate + 2 H+ + NADH in the cytoplasm. 4 carboxy 2 hydroxymuconate 6 semialdehyde dehydrogenase (EC 1.1.1.312), encoded by KIN01S_RS04835.
- 5-Carboxymethyl-2-hydroxymuconate <=> 5-Carboxy-2-oxohept-3-enedioate in the cytoplasm. 5 carboxymethyl 2 hydroxymuconate delta isomerase (EC 5.3.3.10), encoded by KIN01S_RS04825.
- 5-Carboxy-2-oxohept-3-enedioate + H+ => 2-Hydroxyhepta-2-4-dienedioate + CO2 in the cytoplasm. 5 carboxy 2 oxohept 3 enedioate decarboxylation (EC 4.1.1.68), encoded by KIN01S_RS04840.
- 2-Hydroxyhepta-2-4-dienedioate <=> 2-Oxohept-3-ene-1,7-dioate in the cytoplasm. 2-hydroxyhepta-2,4-diene-1,7-dioate isomerase (EC 4.1.1.68), encoded by KIN01S_RS04840.
- 2-Oxohept-3-ene-1,7-dioate + H2O => 2,4-Dihydroxyhept-2-enedioate in the cytoplasm. 2-oxo-hept-3-ene-1,7-dioate hydratase (EC 4.2.1.-), encoded by KIN01S_RS04820.
- 2,4-Dihydroxyhept-2-enedioate => Pyruvate + Succinic semialdehyde in the cytoplasm. 2,4-dihydroxyhept-2-ene-1,7-dioic acid aldolase (EC 4.1.2.52), encoded by KIN01S_RS04815.
- 4-hydroxyphenylacetate + H+ + NADH + O2 => (3,4-dihydroxyphenyl)acetate + H2O + NAD+ in the cytoplasm. 4-hydroxyphenylacetate,nadh[c]:oxygen oxidoreductase (3-hydroxylating) (EC 1.14.13.3), encoded by KIN01S_RS04800.
- NAD+ + Prephenate => 3-(4-hydroxyphenyl)pyruvate + CO2 + NADH in the cytoplasm. prephenate dehydrogenase (EC 1.3.1.12), encoded by KIN01S_RS19370.
- 3-(4-hydroxyphenyl)pyruvate + O2 => CO2 + homogentisate in the cytoplasm. 4-Hydroxyphenylpyruvate:Oxygen Oxidoreductase (EC 1.13.11.27), encoded by KIN01S_RS20190.
- 2-Oxoglutarate + L-tyrosine <=> 3-(4-hydroxyphenyl)pyruvate + L-glutamate in the cytoplasm. Tyrosine Transaminase (EC 2.6.1.1, 2.6.1.5, 2.6.1.57, 2.6.1.9), encoded by KIN01S_RS13700 or KIN01S_RS14745 or KIN01S_RS04195 or KIN01S_RS11590 or KIN01S_RS04250 or KIN01S_RS21120 or KIN01S_RS20075 or KIN01S_RS16155 or (unknown gene and KIN01S_RS16855).
- NADP+ + Prephenate => 3-(4-hydroxyphenyl)pyruvate + CO2 + NADPH in the cytoplasm. PrephenateNADP+ oxidoreductase(decarboxylating) (EC 1.3.1.13), encoded by KIN01S_RS19370.
- H2O + O2 + Tyramine => (4-hydroxyphenyl)acetaldehyde + Hydrogen peroxide + Ammonium in the cytoplasm. Tyramine:Oxygen Oxidoreductase (Deaminating) (Flavin-Containing) (Cytosol) (EC 1.4.3.21, 1.4.3.4, 1.4.9.2, 1.4.99.4), encoded by KIN01S_RS03390.

Subsystem: Tyrosine metabolism